Sugars metabolism in Clostridium acetobutylicum ATCC 824
Subsystem of Cacetobut_824 (ErlonMendes/Engenharia-Quimica-MATLAB), a genome-scale metabolic model of Clostridium acetobutylicum ATCC 824. It holds 19 reactions and 31 genes.

1. L-arabinose isomerase, EC 5.3.1.4, 5.3.1.5
   L-Arabinose <-> L-Ribulose  (cytoplasm)
   Genes: CAC1342 or CAC1346

2. fructokinase
   ATP + D-Fructose -> ADP + H+ + D-Fructose 6-phosphate  (cytoplasm)
   Genes: CAC1523 or CAC0424

3. mannose-6-phosphate isomerase, EC 5.3.1.8
   D-Mannose 6-phosphate <-> D-Fructose 6-phosphate  (cytoplasm)
   Genes: CAC2918 or CAC1388

4. galactokinase
   ATP + D-Galactose -> ADP + H+ + alpha-D-Galactose 1-phosphate  (cytoplasm)
   Genes: CAC2959

5. UDPglucose--hexose-1-phosphate uridylyltransferase, EC 2.7.7.12
   alpha-D-Galactose 1-phosphate + UDPglucose <-> D-Glucose 1-phosphate + UDPgalactose  (cytoplasm)
   Genes: CAC2844 or CAC2961

6. phosphoglucomutase, EC 5.4.2.2, 5.4.2.5, 5.4.2.8
   D-Glucose 1-phosphate <-> alpha-D-glucose 6-phosphate  (cytoplasm)
   Genes: CAC2337

7. UDPglucose 4-epimerase, EC 5.1.3.2
   UDPglucose <-> UDPgalactose  (cytoplasm)
   Genes: CAC1429 or CAC2960 or CAC2334 or CAC0794

8. xylulokinase, EC 2.7.1.17
   ATP + D-Xylulose -> ADP + H+ + D-Xylulose 5-phosphate  (cytoplasm)
   Genes: CAC2612

9. L-ribulose-phosphate 4-epimerase, EC 5.1.3.4
   L-Ribulose 5-phosphate <-> D-Xylulose 5-phosphate  (cytoplasm)
   Genes: CAC1341

10. phosphomannomutase, EC 5.4.2.8
   D-Mannose 1-phosphate <-> D-Mannose 6-phosphate  (cytoplasm)
   Genes: CAC2337 or CAC2981

11. aldose-1-epimerase, EC 5.1.3.3
   alpha D-Glucose <-> beta D-Glucose  (cytoplasm)
   Genes: CAC1349

12. D-mannonate hydrolyase, EC 4.2.1.8
   D-Mannonate -> H2O + 2-Dehydro-3-deoxy-D-gluconate  (cytoplasm)
   Genes: CAC1332

13. 2-dehydro-3-deoxygluconokinase, EC 2.7.1.178, 2.7.1.45
   ATP + 2-Dehydro-3-deoxy-D-gluconate -> ADP + H+ + 2-Dehydro-3-deoxy-D-gluconate 6-phosphate  (cytoplasm)
   Genes: CAC0395

14. glycogen phosphorylase
   Phosphate + (R)-Glycerate -> D-Glucose 1-phosphate  (cytoplasm)
   Genes: CAC1664 or CAC0857

15. glucuronate isomerase (D-glucuronate), EC 5.3.1.12
   D-Glucuronate <-> D-Fructuronate  (cytoplasm)
   Genes: CAC0692

16. glucuronate isomerase (D-galacturonate), EC 5.3.1.12
   D-Galacturonate <-> D-Tagaturonate  (cytoplasm)
   Genes: CAC0692

17. phosphoglucomutase
   beta-D-glucose 1-phosphate <-> beta-D-glucose 6-phosphate  (cytoplasm)
   Genes: CAC2614 or CAC0153 or CAC0855 or CAC0632

18. dTDPglucose 4,6-dehydratase, EC 4.2.1.46
   dTDPglucose -> H2O + dTDP-4-dehydro-6-deoxy-D-glucose  (cytoplasm)
   Genes: CAC2166 or CAC2332

19. alpha-amylase
   starch -> dextrin  (extracellular)
   Genes: CAP0098 or CAP0168